One subsystem of AGORA2 Enterococcus faecalis ERV25, a genome-scale metabolic model of Enterococcus faecalis ERV25, version 2.01: 6 reactions and 7 genes.

- O2 + R788 (Fostamatinib) => CO2 + H+ + phosphate + R406 in the cytosol. Alkaline Phosphatase (Fostamatinib), encoded by 1134788.3.104.peg.
- Chloramphenicol + H+ + NADPH <=> H2O + NADP+ + Nitrosochloramphenicol in the cytosol. Chloramphenicol Microbiota nitroreduction, encoded by 1134788.3.2906.peg.
- Clonazepam + 3 H+ + 3 NADPH <=> 7-Aminoclonazepam + 2 H2O + 3 NADP+ in the cytosol. Clonazepam Microbiota nitroreduction, encoded by 1134788.3.2906.peg.
- Gemcitabine + H2O + H+ => 2,2-Difluorodeoxyuridine + Ammonium in the cytosol. Cytidine Deaminase (Gemcitabine), encoded by 1134788.3.2420.peg.
- 5-Fluorocytosine + H2O + H+ => 5-Fluorouracil + Ammonium in the cytosol. Cytosine Deaminase (5-Fluorocytosine), encoded by 1134788.3.2392.peg or 1134788.3.2393.peg or 1134788.3.2883.peg or 1134788.3.2893.peg.
- 3 H+ + 3 NADPH + Nitrazepam, Benzalin, Neozepam <=> 7-Amino Nitrozepam + 2 H2O + 3 NADP+ in the cytosol. Nitrazepam Microbiota nitroreduction, encoded by 1134788.3.2906.peg.

Genes: 1134788.3.104.peg, 1134788.3.2906.peg, 1134788.3.2420.peg, 1134788.3.2392.peg, 1134788.3.2393.peg, 1134788.3.2883.peg, 1134788.3.2893.peg

Subsystem: Drug metabolism